Metabolic pathways - Sulfurovum mangrovi (part 2 of 5)
KEGG pathway smab01100
Organism: Sulfurovum mangrovi (Prokaryotes > Bacteria > Campylobacterota > Sulfurovum)
Derived from the reference map by orthology, which does not show that the pathway is active here.

## PreQ1 biosynthesis, GTP => 7-Aminomethyl-7-deazaguanine (module M00988, complete in this genome)
5. 7,8-Dihydroneopterin 3'-triphosphate <=> 6-Carboxy-5,6,7,8-tetrahydropterin. 7,8-Dihydroneopterin 3'-triphosphate + H2O <=> 6-Carboxy-5,6,7,8-tetrahydropterin + Acetaldehyde + Triphosphate (R09959, EC 4.1.2.50). Catalysed by 6-pyruvoyltetrahydropterin/6-carboxytetrahydropterin synthase: LN246_01300, LN246_13840.
6. 6-Carboxy-5,6,7,8-tetrahydropterin <=> 7-Carboxy-7-carbaguanine. 6-Carboxy-5,6,7,8-tetrahydropterin <=> 7-Carboxy-7-carbaguanine + Ammonia (R10002, EC 4.3.99.3). Catalysed by 7-carboxy-7-deazaguanine synthase: LN246_01295, LN246_13835.
7. 7-Carboxy-7-carbaguanine <=> 7-Cyano-7-carbaguanine. 2 ATP + Ammonia + 7-Carboxy-7-carbaguanine <=> 2 AMP + 2 Diphosphate + 7-Cyano-7-carbaguanine (R09978, EC 6.3.4.20). Catalysed by 7-cyano-7-deazaguanine synthase: queC (LN246_05990).
8. 7-Cyano-7-carbaguanine <=> 7-Aminomethyl-7-carbaguanine. 7-Aminomethyl-7-carbaguanine + 2 NADP+ <=> 7-Cyano-7-carbaguanine + 2 NADPH + 2 H+ (R07605, EC 1.7.1.13). Catalysed by 7-cyano-7-deazaguanine reductase: queF (LN246_00835).

## Shikimate pathway, phosphoenolpyruvate + erythrose-4P => chorismate (module M00022, complete in this genome)
1. Phosphoenolpyruvate + D-Erythrose 4-phosphate <=> 2-Dehydro-3-deoxy-D-arabino-heptonate 7-phosphate. Phosphoenolpyruvate + D-Erythrose 4-phosphate + H2O <=> 2-Dehydro-3-deoxy-D-arabino-heptonate 7-phosphate + Orthophosphate (R01826, EC 2.5.1.54). Catalysed by 3-deoxy-7-phosphoheptulonate synthase: LN246_02330, LN246_14965.
2. 2-Dehydro-3-deoxy-D-arabino-heptonate 7-phosphate <=> 3-Dehydroquinate. 2-Dehydro-3-deoxy-D-arabino-heptonate 7-phosphate <=> 3-Dehydroquinate + Orthophosphate (R03083, EC 4.2.3.4). Catalysed by 3-dehydroquinate synthase: aroB (LN246_04305), aroB (LN246_10885).
3. 3-Dehydroquinate <=> 3-Dehydroshikimate. 3-Dehydroquinate <=> 3-Dehydroshikimate + H2O (R03084, EC 4.2.1.10). Catalysed by 3-dehydroquinate dehydratase II: aroQ (LN246_05015).
4. 3-Dehydroshikimate <=> Shikimate. Shikimate + NADP+ <=> 3-Dehydroshikimate + NADPH + H+ (R02413, EC 1.1.1.25). Catalysed by shikimate dehydrogenase: LN246_02355, LN246_14990.
5. Shikimate <=> Shikimate 3-phosphate. ATP + Shikimate <=> ADP + Shikimate 3-phosphate (R02412, EC 2.7.1.71). Catalysed by shikimate kinase: LN246_00980.
6. Shikimate 3-phosphate <=> 5-O-(1-Carboxyvinyl)-3-phosphoshikimate. Phosphoenolpyruvate + Shikimate 3-phosphate <=> Orthophosphate + 5-O-(1-Carboxyvinyl)-3-phosphoshikimate (R03460, EC 2.5.1.19). Catalysed by 3-phosphoshikimate 1-carboxyvinyltransferase: aroA (LN246_02800), aroA (LN246_13435).
7. 5-O-(1-Carboxyvinyl)-3-phosphoshikimate <=> Chorismate. 5-O-(1-Carboxyvinyl)-3-phosphoshikimate <=> Chorismate + Orthophosphate (R01714, EC 4.2.3.5). Catalysed by chorismate synthase: aroC (LN246_12215).

## UDP-MurNAc biosynthesis, Fru-6P => UDP-MurNAc (module M00995, complete in this genome)
1. D-Fructose 6-phosphate <=> D-Glucosamine 6-phosphate. L-Glutamine + D-Fructose 6-phosphate <=> L-Glutamate + D-Glucosamine 6-phosphate (R00768, EC 2.6.1.16). Catalysed by glutamine---fructose-6-phosphate transaminase (isomerizing): glmS (LN246_02590).
2. D-Glucosamine 6-phosphate <=> alpha-D-Glucosamine 1-phosphate. alpha-D-Glucosamine 1-phosphate <=> D-Glucosamine 6-phosphate (R02060, EC 5.4.2.10). Catalysed by phosphoglucosamine mutase: glmM (LN246_00390).
3. alpha-D-Glucosamine 1-phosphate <=> N-Acetyl-alpha-D-glucosamine 1-phosphate. Acetyl-CoA + alpha-D-Glucosamine 1-phosphate <=> CoA + N-Acetyl-alpha-D-glucosamine 1-phosphate (R05332, EC 2.3.1.157). Catalysed by bifunctional UDP-N-acetylglucosamine pyrophosphorylase / glucosamine-1-phosphate N-acetyltransferase: glmU (LN246_10325).
4. N-Acetyl-alpha-D-glucosamine 1-phosphate <=> UDP-N-acetyl-alpha-D-glucosamine. UTP + N-Acetyl-alpha-D-glucosamine 1-phosphate <=> Diphosphate + UDP-N-acetyl-alpha-D-glucosamine (R00416, EC 2.7.7.23). Catalysed by bifunctional UDP-N-acetylglucosamine pyrophosphorylase / glucosamine-1-phosphate N-acetyltransferase: glmU.
5. UDP-N-acetyl-alpha-D-glucosamine <=> UDP-N-acetyl-3-(1-carboxyvinyl)-D-glucosamine. Phosphoenolpyruvate + UDP-N-acetyl-alpha-D-glucosamine <=> UDP-N-acetyl-3-(1-carboxyvinyl)-D-glucosamine + Orthophosphate (R00660, EC 2.5.1.7). Catalysed by UDP-N-acetylglucosamine 1-carboxyvinyltransferase: murA (LN246_06500).
6. UDP-N-acetyl-3-(1-carboxyvinyl)-D-glucosamine <=> UDP-N-acetylmuramate. UDP-N-acetylmuramate + NAD+ <=> UDP-N-acetyl-3-(1-carboxyvinyl)-D-glucosamine + NADH + H+ (R03191, EC 1.3.1.98). Catalysed by UDP-N-acetylmuramate dehydrogenase: LN246_00480. Alternatively: UDP-N-acetylmuramate + NADP+ <=> UDP-N-acetyl-3-(1-carboxyvinyl)-D-glucosamine + NADPH + H+ (R03192, EC 1.3.1.98). Catalysed by UDP-N-acetylmuramate dehydrogenase: LN246_00480.

## Tryptophan biosynthesis, chorismate => tryptophan (module M00023, complete in this genome)
1. Chorismate <=> Anthranilate. Chorismate + Ammonia <=> Anthranilate + Pyruvate + H2O (R00985, EC 4.1.3.27). Catalysed by anthranilate synthase component I: LN246_02400, LN246_15040; anthranilate synthase component II: LN246_02610, LN246_13180. Alternatively: Chorismate + L-Glutamine <=> Anthranilate + Pyruvate + L-Glutamate (R00986, EC 4.1.3.27). Catalysed by anthranilate synthase component I: LN246_02400, LN246_15040; anthranilate synthase component II: LN246_02610, LN246_13180.
2. Anthranilate <=> N-(5-Phospho-D-ribosyl)anthranilate. N-(5-Phospho-D-ribosyl)anthranilate + Diphosphate <=> Anthranilate + 5-Phospho-alpha-D-ribose 1-diphosphate (R01073, EC 2.4.2.18). Catalysed by anthranilate phosphoribosyltransferase: trpD (LN246_09280).
3. N-(5-Phospho-D-ribosyl)anthranilate <=> 1-(2-Carboxyphenylamino)-1-deoxy-D-ribulose 5-phosphate (R03509, EC 5.3.1.24). Catalysed by phosphoribosylanthranilate isomerase: LN246_11740.
4. 1-(2-Carboxyphenylamino)-1-deoxy-D-ribulose 5-phosphate <=> Indoleglycerol phosphate. 1-(2-Carboxyphenylamino)-1-deoxy-D-ribulose 5-phosphate <=> Indoleglycerol phosphate + CO2 + H2O (R03508, EC 4.1.1.48). Catalysed by indole-3-glycerol phosphate synthase: trpC (LN246_09730).
5. Indoleglycerol phosphate <=> L-Tryptophan. L-Serine + Indoleglycerol phosphate <=> L-Tryptophan + D-Glyceraldehyde 3-phosphate + H2O (R02722, EC 4.2.1.20). Catalysed by tryptophan synthase alpha chain: trpA (LN246_11455); tryptophan synthase beta chain: trpB (LN246_05610), trpB (LN246_10245).

## Threonine biosynthesis, aspartate => homoserine => threonine (module M00018, complete in this genome)
1. L-Aspartate <=> 4-Phospho-L-aspartate. Reaction R00480 (LN246_02275, LN246_14905), as in step 1 of module M00016.
2. 4-Phospho-L-aspartate <=> L-Aspartate 4-semialdehyde. Reaction R02291 (LN246_09425), as in step 2 of module M00016.
3. L-Aspartate 4-semialdehyde <=> L-Homoserine. L-Homoserine + NAD+ <=> L-Aspartate 4-semialdehyde + NADH + H+ (R01773, EC 1.1.1.3). Catalysed by homoserine dehydrogenase: LN246_01370. Alternatively: L-Homoserine + NADP+ <=> L-Aspartate 4-semialdehyde + NADPH + H+ (R01775, EC 1.1.1.3). Catalysed by homoserine dehydrogenase: LN246_01370.
4. L-Homoserine <=> O-Phospho-L-homoserine. ATP + L-Homoserine <=> ADP + O-Phospho-L-homoserine (R01771, EC 2.7.1.39). Catalysed by homoserine kinase: thrB (LN246_11050).
5. O-Phospho-L-homoserine <=> L-Threonine. O-Phospho-L-homoserine + H2O <=> L-Threonine + Orthophosphate (R01466, EC 4.2.3.1). Catalysed by threonine synthase: thrC (LN246_03590).

## Ornithine biosynthesis, glutamate => ornithine (module M00028, complete in this genome)
1. L-Glutamate <=> N-Acetyl-L-glutamate. Acetyl-CoA + L-Glutamate <=> CoA + N-Acetyl-L-glutamate (R00259, EC 2.3.1.1). Catalysed by amino-acid N-acetyltransferase: LN246_06565; glutamate N-acetyltransferase / amino-acid N-acetyltransferase: argJ (LN246_11760).
2. N-Acetyl-L-glutamate <=> N-Acetyl-L-glutamate 5-phosphate. ATP + N-Acetyl-L-glutamate <=> ADP + N-Acetyl-L-glutamate 5-phosphate (R02649, EC 2.7.2.8). Catalysed by acetylglutamate kinase: argB (LN246_03575).
3. N-Acetyl-L-glutamate 5-phosphate <=> N-Acetyl-L-glutamate 5-semialdehyde. N-Acetyl-L-glutamate 5-semialdehyde + Orthophosphate + NADP+ <=> N-Acetyl-L-glutamate 5-phosphate + NADPH + H+ (R03443, EC 1.2.1.38). Catalysed by N-acetyl-gamma-glutamyl-phosphate reductase: argC (LN246_07545).
4. N-Acetyl-L-glutamate 5-semialdehyde <=> N-Acetylornithine. N-Acetylornithine + 2-Oxoglutarate <=> N-Acetyl-L-glutamate 5-semialdehyde + L-Glutamate (R02283, EC 2.6.1.11). Catalysed by acetylornithine/N-succinyldiaminopimelate aminotransferase: LN246_03470.
5. N-Acetylornithine <=> L-Ornithine. N-Acetylornithine + L-Glutamate <=> L-Ornithine + N-Acetyl-L-glutamate (R02282, EC 2.3.1.35). Catalysed by glutamate N-acetyltransferase / amino-acid N-acetyltransferase: argJ.

## Guanine ribonucleotide biosynthesis, IMP => GDP,GTP (module M00050, complete in this genome)
1. IMP <=> Xanthosine 5'-phosphate. IMP + NAD+ + H2O <=> Xanthosine 5'-phosphate + NADH + H+ (R01130, EC 1.1.1.205). Catalysed by IMP dehydrogenase: guaB (LN246_10105).
2. Xanthosine 5'-phosphate <=> GMP. ATP + Xanthosine 5'-phosphate + Ammonia <=> AMP + Diphosphate + GMP (R01230, EC 6.3.5.2). Catalysed by GMP synthase (glutamine-hydrolysing): LN246_06460, guaA (LN246_10630). Alternatively: ATP + Xanthosine 5'-phosphate + L-Glutamine + H2O <=> AMP + Diphosphate + GMP + L-Glutamate (R01231, EC 6.3.5.2). Catalysed by GMP synthase (glutamine-hydrolysing): LN246_06460, guaA.
3. GMP <=> GDP. ATP + GMP <=> ADP + GDP (R00332, EC 2.7.4.8). Catalysed by guanylate kinase: gmk (LN246_11885).
4. GDP <=> GTP. ATP + GDP <=> ADP + GTP (R00330, EC 2.7.4.6). Catalysed by nucleoside-diphosphate kinase: ndk.

## Pyrimidine ribonucleotide biosynthesis, UMP => UDP/UTP,CDP/CTP (module M00052, complete in this genome)
1. UMP <=> UDP. ATP + UMP <=> ADP + UDP (R00158, EC 2.7.4.22). Catalysed by uridylate kinase: pyrH (LN246_09865).
2. UDP <=> UTP. ATP + UDP <=> ADP + UTP (R00156, EC 2.7.4.6). Catalysed by nucleoside-diphosphate kinase: ndk.
3. UTP <=> CTP. ATP + UTP + Ammonia <=> ADP + Orthophosphate + CTP (R00571, EC 6.3.4.2). Catalysed by CTP synthase: LN246_00015. Alternatively: ATP + UTP + L-Glutamine + H2O <=> ADP + Orthophosphate + CTP + L-Glutamate (R00573, EC 6.3.4.2). Catalysed by CTP synthase: LN246_00015.
4. CTP <=> CDP. ATP + CDP <=> ADP + CTP (R00570, EC 2.7.4.6). Catalysed by nucleoside-diphosphate kinase: ndk.

## NAD biosynthesis, aspartate => quinolinate => NAD (module M00115, complete in this genome)
1. L-Aspartate <=> Iminoaspartate. L-Aspartate + Oxygen <=> Iminoaspartate + Hydrogen peroxide (R00481, EC 1.4.3.16). Catalysed by L-aspartate oxidase: nadB (LN246_10640).
2. Iminoaspartate <=> Quinolinate. Quinolinate + 2 H2O + Orthophosphate <=> Iminoaspartate + Glycerone phosphate (R04292, EC 2.5.1.72). Catalysed by quinolinate synthase: nadA (LN246_11080).
3. Quinolinate <=> Nicotinate D-ribonucleotide. Nicotinate D-ribonucleotide + Diphosphate + CO2 <=> Quinolinate + 5-Phospho-alpha-D-ribose 1-diphosphate (R03348, EC 2.4.2.19). Catalysed by nicotinate-nucleotide pyrophosphorylase (carboxylating): nadC (LN246_11075).
4. Nicotinate D-ribonucleotide <=> Deamino-NAD+. ATP + Nicotinate D-ribonucleotide <=> Diphosphate + Deamino-NAD+ (R03005, EC 2.7.7.18). Catalysed by nicotinate-nucleotide adenylyltransferase: nadD (LN246_11910).
5. Deamino-NAD+ <=> NAD+. ATP + Deamino-NAD+ + L-Glutamine + H2O <=> AMP + Diphosphate + NAD+ + L-Glutamate (R00257, EC 6.3.5.1). Catalysed by NAD+ synthase (glutamine-hydrolysing): LN246_06295.

## Pentose phosphate pathway, non-oxidative phase, fructose-6P => ribose-5P (module M00007, complete in this genome)
1. D-Fructose 6-phosphate + D-Glyceraldehyde 3-phosphate <=> D-Erythrose 4-phosphate + D-Xylulose 5-phosphate (R01067, EC 2.2.1.1). Catalysed by transketolase: tkt (LN246_00995).
2. D-Erythrose 4-phosphate + D-Fructose 6-phosphate <=> Sedoheptulose 7-phosphate + D-Glyceraldehyde 3-phosphate. Sedoheptulose 7-phosphate + D-Glyceraldehyde 3-phosphate <=> D-Erythrose 4-phosphate + D-Fructose 6-phosphate (R08575, EC 2.2.1.2). Catalysed by transaldolase: LN246_11315.
3. Sedoheptulose 7-phosphate + D-Glyceraldehyde 3-phosphate <=> D-Ribose 5-phosphate + D-Xylulose 5-phosphate (R01641, EC 2.2.1.1). Catalysed by transketolase: tkt.
4. D-Xylulose 5-phosphate <=> D-Ribulose 5-phosphate. D-Ribulose 5-phosphate <=> D-Xylulose 5-phosphate (R01529, EC 5.1.3.1). Catalysed by ribulose-phosphate 3-epimerase: rpe (LN246_11745).
5. D-Ribulose 5-phosphate <=> D-Ribose 5-phosphate. D-Ribose 5-phosphate <=> D-Ribulose 5-phosphate (R01056, EC 5.3.1.6). Catalysed by ribose 5-phosphate isomerase B: rpiB (LN246_05655).

## Coenzyme A biosynthesis, pantothenate => CoA (module M00120, complete in this genome)
1. Pantothenate <=> D-4'-Phosphopantothenate. ATP + Pantothenate <=> ADP + D-4'-Phosphopantothenate (R03018, EC 2.7.1.33). Catalysed by type III pantothenate kinase: LN246_01855, LN246_14415.
2. D-4'-Phosphopantothenate <=> (R)-4'-Phosphopantothenoyl-L-cysteine. CTP + D-4'-Phosphopantothenate + L-Cysteine <=> CMP + Diphosphate + (R)-4'-Phosphopantothenoyl-L-cysteine (R04231, EC 6.3.2.5). Catalysed by phosphopantothenoylcysteine decarboxylase / phosphopantothenate---cysteine ligase: coaBC (LN246_10330).
3. (R)-4'-Phosphopantothenoyl-L-cysteine <=> Pantetheine 4'-phosphate. (R)-4'-Phosphopantothenoyl-L-cysteine <=> Pantetheine 4'-phosphate + CO2 (R03269, EC 4.1.1.36). Catalysed by phosphopantothenoylcysteine decarboxylase / phosphopantothenate---cysteine ligase: coaBC.
4. Pantetheine 4'-phosphate <=> Dephospho-CoA. ATP + Pantetheine 4'-phosphate <=> Diphosphate + Dephospho-CoA (R03035, EC 2.7.7.3). Catalysed by pantetheine-phosphate adenylyltransferase: coaD (LN246_08105).
5. Dephospho-CoA <=> CoA. ATP + Dephospho-CoA <=> ADP + CoA (R00130, EC 2.7.1.24). Catalysed by dephospho-CoA kinase: coaE (LN246_12925).

## Biotin biosynthesis, pimeloyl-ACP/CoA => biotin (module M00123, complete in this genome)
1. Pimeloyl-[acyl-carrier protein] <=> 8-Amino-7-oxononanoate. Pimeloyl-[acyl-carrier protein] + L-Alanine <=> 8-Amino-7-oxononanoate + Acyl-carrier protein + CO2 (R10124, EC 2.3.1.47). Catalysed by 8-amino-7-oxononanoate synthase: LN246_01555, LN246_04425, LN246_14100.
2. New starting compound: Pimeloyl-CoA <=> 8-Amino-7-oxononanoate. Pimeloyl-CoA + L-Alanine <=> 8-Amino-7-oxononanoate + CoA + CO2 (R03210, EC 2.3.1.47). Catalysed by 8-amino-7-oxononanoate synthase: LN246_01555, LN246_04425, LN246_14100.
3. 8-Amino-7-oxononanoate <=> 7,8-Diaminononanoate. S-Adenosyl-L-methionine + 8-Amino-7-oxononanoate <=> S-Adenosyl-4-methylthio-2-oxobutanoate + 7,8-Diaminononanoate (R03231, EC 2.6.1.62). Catalysed by adenosylmethionine---8-amino-7-oxononanoate aminotransferase: LN246_03675.
4. 7,8-Diaminononanoate <=> Dethiobiotin. ATP + 7,8-Diaminononanoate + CO2 <=> ADP + Orthophosphate + Dethiobiotin (R03182, EC 6.3.3.3). Catalysed by dethiobiotin synthetase: bioD (LN246_11335).
5. Dethiobiotin <=> Biotin. Dethiobiotin + Sulfur donor + 2 S-Adenosyl-L-methionine + 2 e- + 2 H+ <=> Biotin + 2 L-Methionine + 2 5'-Deoxyadenosine (R01078, EC 2.8.1.6). Catalysed by biotin synthase: LN246_00495.

## Molybdenum cofactor biosynthesis, GTP => molybdenum cofactor (module M00880, complete in this genome)
1. GTP <=> (8S)-3',8-Cyclo-7,8-dihydroguanosine 5'-triphosphate. GTP + S-Adenosyl-L-methionine + Reduced acceptor <=> (8S)-3',8-Cyclo-7,8-dihydroguanosine 5'-triphosphate + 5'-Deoxyadenosine + L-Methionine + Acceptor (R09394, EC 4.1.99.22). Catalysed by GTP 3',8-cyclase: moaA (LN246_01290), moaA (LN246_13830).
2. (8S)-3',8-Cyclo-7,8-dihydroguanosine 5'-triphosphate <=> Precursor Z. (8S)-3',8-Cyclo-7,8-dihydroguanosine 5'-triphosphate + H2O <=> Precursor Z + Diphosphate (R11372, EC 4.6.1.17). Catalysed by cyclic pyranopterin monophosphate synthase: moaC (LN246_00420).
3. Precursor Z <=> Molybdopterin. Precursor Z + 2 Thiocarboxy-[sulfur-carrier protein] <=> Molybdopterin + 2 Sulfur-carrier protein (R09395, EC 2.8.1.12). Catalysed by molybdopterin synthase catalytic subunit: LN246_00665.
4. Molybdopterin <=> Adenylated molybdopterin. ATP + Molybdopterin <=> Diphosphate + Adenylated molybdopterin (R09726, EC 2.7.7.75). Catalysed by molybdopterin adenylyltransferase: mog (LN246_04350).
5. Adenylated molybdopterin <=> Molybdoenzyme molybdenum cofactor. Adenylated molybdopterin + Molybdate <=> Molybdoenzyme molybdenum cofactor + AMP + H2O (R09735, EC 2.10.1.1). Catalysed by molybdopterin molybdotransferase: LN246_00670, LN246_01320, LN246_13865.

## Menaquinone biosynthesis, modified futalosine pathway (module M00931, complete in this genome)
1. Chorismate <=> 3-[(1-Carboxyvinyl)oxy]benzoate. Chorismate <=> 3-[(1-Carboxyvinyl)oxy]benzoate + H2O (R10666, EC 4.2.1.151). Catalysed by chorismate dehydratase: LN246_00645.
2. 3-[(1-Carboxyvinyl)oxy]benzoate <=> 6-Amino-6-deoxyfutalosine. S-Adenosyl-L-methionine + 3-[(1-Carboxyvinyl)oxy]benzoate + H2O <=> 6-Amino-6-deoxyfutalosine + L-Methionine + HCO3- (R10667, EC 2.5.1.120). Catalysed by aminodeoxyfutalosine synthase: mqnE (LN246_02600), mqnE (LN246_13170).
3. 6-Amino-6-deoxyfutalosine <=> Dehypoxanthine futalosine. 6-Amino-6-deoxyfutalosine + H2O <=> Dehypoxanthine futalosine + Adenine (R10668, EC 3.2.2.30). Catalysed by adenosylhomocysteine/aminodeoxyfutalosine nucleosidase: LN246_09905.
4. Dehypoxanthine futalosine <=> Cyclic dehypoxanthine futalosine. Dehypoxanthine futalosine + S-Adenosyl-L-methionine <=> Cyclic dehypoxanthine futalosine + 5'-Deoxyadenosine + L-Methionine (R08588, EC 1.21.98.1). Catalysed by cyclic dehypoxanthinyl futalosine synthase: LN246_10735.
5. Cyclic dehypoxanthine futalosine <=> 1,4-Dihydroxy-6-naphthoate. Cyclic dehypoxanthine futalosine <=> 1,4-Dihydroxy-6-naphthoate + Glycerone (R08589, EC 4.1.99.29). Catalysed by 5,8-dihydroxy-2-naphthoate synthase: LN246_00485.

## Adenine ribonucleotide biosynthesis, IMP => ADP,ATP (module M00049, complete in this genome)
1. IMP <=> N6-(1,2-Dicarboxyethyl)-AMP. GTP + IMP + L-Aspartate <=> GDP + Orthophosphate + N6-(1,2-Dicarboxyethyl)-AMP (R01135, EC 6.3.4.4). Catalysed by adenylosuccinate synthase: LN246_01050.
2. N6-(1,2-Dicarboxyethyl)-AMP <=> AMP. N6-(1,2-Dicarboxyethyl)-AMP <=> Fumarate + AMP (R01083, EC 4.3.2.2). Catalysed by adenylosuccinate lyase: purB (LN246_12970).
3. AMP <=> ADP. ATP + AMP <=> 2 ADP (R00127, EC 2.7.4.3). Catalysed by adenylate kinase: LN246_05340, LN246_05725.
4. ADP <=> ATP. ATP + NDP <=> ADP + Nucleoside triphosphate (R00331, EC 2.7.4.6). Catalysed by nucleoside-diphosphate kinase: ndk.

## CMP-KDO biosynthesis, ribulose-5P => CMP-KDO (module M00063, complete in this genome)
1. D-Ribulose 5-phosphate <=> D-Arabinose 5-phosphate. D-Arabinose 5-phosphate <=> D-Ribulose 5-phosphate (R01530, EC 5.3.1.13). Catalysed by arabinose-5-phosphate isomerase: LN246_13005.
2. D-Arabinose 5-phosphate <=> 3-Deoxy-D-manno-octulosonate 8-phosphate. 3-Deoxy-D-manno-octulosonate 8-phosphate + Orthophosphate <=> Phosphoenolpyruvate + D-Arabinose 5-phosphate + H2O (R03254, EC 2.5.1.55). Catalysed by 2-dehydro-3-deoxyphosphooctonate aldolase (KDO 8-P synthase): kdsA (LN246_10750).
3. 3-Deoxy-D-manno-octulosonate 8-phosphate <=> 3-Deoxy-D-manno-octulosonate. 3-Deoxy-D-manno-octulosonate 8-phosphate + H2O <=> 3-Deoxy-D-manno-octulosonate + Orthophosphate (R03350, EC 3.1.3.45). Catalysed by 3-deoxy-D-manno-octulosonate 8-phosphate phosphatase (KDO 8-P phosphatase): LN246_06545.
4. 3-Deoxy-D-manno-octulosonate <=> CMP-3-deoxy-D-manno-octulosonate. CTP + 3-Deoxy-D-manno-octulosonate <=> Diphosphate + CMP-3-deoxy-D-manno-octulosonate (R03351, EC 2.7.7.38). Catalysed by 3-deoxy-manno-octulosonate cytidylyltransferase (CMP-KDO synthetase): kdsB (LN246_09590), LN246_10875.

## Entner-Doudoroff pathway, glucose-6P => glyceraldehyde-3P + pyruvate (module M00008, complete in this genome)
1. beta-D-Glucose 6-phosphate <=> D-Glucono-1,5-lactone 6-phosphate. beta-D-Glucose 6-phosphate + NADP+ <=> D-Glucono-1,5-lactone 6-phosphate + NADPH + H+ (R02736, EC 1.1.1.363, 1.1.1.49). Catalysed by glucose-6-phosphate 1-dehydrogenase: zwf (LN246_08815).
2. D-Glucono-1,5-lactone 6-phosphate <=> 6-Phospho-D-gluconate. D-Glucono-1,5-lactone 6-phosphate + H2O <=> 6-Phospho-D-gluconate (R02035, EC 3.1.1.31). Catalysed by 6-phosphogluconolactonase: pgl (LN246_08810).
3. 6-Phospho-D-gluconate <=> 2-Dehydro-3-deoxy-6-phospho-D-gluconate. 6-Phospho-D-gluconate <=> 2-Dehydro-3-deoxy-6-phospho-D-gluconate + H2O (R02036, EC 4.2.1.12). Catalysed by phosphogluconate dehydratase: edd (LN246_08805).
4. 2-Dehydro-3-deoxy-6-phospho-D-gluconate <=> D-Glyceraldehyde 3-phosphate + Pyruvate (R05605, EC 4.1.2.14). Catalysed by 2-dehydro-3-deoxyphosphogluconate aldolase / (4S)-4-hydroxy-2-oxoglutarate aldolase: eda (LN246_08800).

## Leucine biosynthesis, 2-oxoisovalerate => 2-oxoisocaproate (module M00432, complete in this genome)
1. 3-Methyl-2-oxobutanoic acid + Acetyl-CoA <=> alpha-Isopropylmalate. alpha-Isopropylmalate + CoA <=> Acetyl-CoA + 3-Methyl-2-oxobutanoic acid + H2O (R01213, EC 2.3.3.13). Catalysed by 2-isopropylmalate synthase: LN246_10945.
2. alpha-Isopropylmalate => (2R,3S)-3-Isopropylmalate. alpha-Isopropylmalate <=> 2-Isopropylmaleate + H2O (R03968, EC 4.2.1.33). Catalysed by 3-isopropylmalate/(R)-2-methylmalate dehydratase large subunit: leuC (LN246_00875); 3-isopropylmalate/(R)-2-methylmalate dehydratase small subunit: LN246_09790. Then: (2R,3S)-3-Isopropylmalate <=> 2-Isopropylmaleate + H2O (R04001, EC 4.2.1.33). Catalysed by 3-isopropylmalate/(R)-2-methylmalate dehydratase large subunit: leuC; 3-isopropylmalate/(R)-2-methylmalate dehydratase small subunit: LN246_09790.
3. (2R,3S)-3-Isopropylmalate <=> 4-Methyl-2-oxopentanoate. (2R,3S)-3-Isopropylmalate + NAD+ <=> (2S)-2-Isopropyl-3-oxosuccinate + NADH + H+ (R04426, EC 1.1.1.85). Catalysed by 3-isopropylmalate dehydrogenase: leuB (LN246_09785). Then: 4-Methyl-2-oxopentanoate + CO2 <=> (2S)-2-Isopropyl-3-oxosuccinate (R01652). Non-enzymatic.

## Proline biosynthesis, glutamate => proline (module M00015, complete in this genome)
1. L-Glutamate <=> L-Glutamyl 5-phosphate. ATP + L-Glutamate <=> ADP + L-Glutamyl 5-phosphate (R00239, EC 2.7.2.11). Catalysed by glutamate 5-kinase: proB (LN246_04365), proB (LN246_04580), proB (LN246_10050).
2. L-Glutamyl 5-phosphate <=> L-Glutamate 5-semialdehyde. L-Glutamate 5-semialdehyde + Orthophosphate + NADP+ <=> L-Glutamyl 5-phosphate + NADPH + H+ (R03313, EC 1.2.1.41). Catalysed by glutamate-5-semialdehyde dehydrogenase: LN246_04565.
3. L-Glutamate 5-semialdehyde <=> (S)-1-Pyrroline-5-carboxylate. L-Glutamate 5-semialdehyde <=> (S)-1-Pyrroline-5-carboxylate + H2O (R03314). Non-enzymatic.
4. (S)-1-Pyrroline-5-carboxylate <=> L-Proline. L-Proline + NADP+ <=> (S)-1-Pyrroline-5-carboxylate + NADPH + H+ (R01251, EC 1.5.1.2). Catalysed by pyrroline-5-carboxylate reductase: LN246_04575.

## Phosphatidylethanolamine (PE) biosynthesis, PA => PS => PE (module M00093, complete in this genome)
1. Phosphatidate <=> CDP-diacylglycerol. CTP + Phosphatidate <=> Diphosphate + CDP-diacylglycerol (R01799, EC 2.7.7.41). Catalysed by phosphatidate cytidylyltransferase: LN246_00865.
2. CDP-diacylglycerol <=> Phosphatidylserine. CDP-diacylglycerol + L-Serine <=> CMP + Phosphatidylserine (R01800, EC 2.7.8.8). Catalysed by CDP-diacylglycerol---serine O-phosphatidyltransferase: LN246_12000.
3. Phosphatidylserine <=> Phosphatidylethanolamine. Phosphatidylserine <=> Phosphatidylethanolamine + CO2 (R02055, EC 4.1.1.65). Catalysed by phosphatidylserine decarboxylase: LN246_05225.

## Arginine biosynthesis, ornithine => arginine (module M00844, complete in this genome)
1. Carbamoyl phosphate + L-Ornithine <=> L-Citrulline. Carbamoyl phosphate + L-Ornithine <=> Orthophosphate + L-Citrulline (R01398, EC 2.1.3.3). Catalysed by ornithine carbamoyltransferase: argF (LN246_11420).
2. L-Citrulline + L-Aspartate <=> N-(L-Arginino)succinate. ATP + L-Citrulline + L-Aspartate <=> AMP + Diphosphate + N-(L-Arginino)succinate (R01954, EC 6.3.4.5). Catalysed by argininosuccinate synthase: LN246_09670.
3. N-(L-Arginino)succinate <=> L-Arginine + Fumarate. N-(L-Arginino)succinate <=> Fumarate + L-Arginine (R01086, EC 4.3.2.1). Catalysed by argininosuccinate lyase: argH (LN246_02690), argH (LN246_13300).

## Cysteine biosynthesis, serine => cysteine (module M00021, complete in this genome)
1. L-Serine <=> O-Acetyl-L-serine. L-Serine + Acetyl-CoA <=> O-Acetyl-L-serine + CoA (R00586, EC 2.3.1.30). Catalysed by serine O-acetyltransferase: cysE (LN246_08150).
2. O-Acetyl-L-serine + Hydrogen sulfide <=> L-Cysteine. O-Acetyl-L-serine + Hydrogen sulfide <=> L-Cysteine + Acetate (R00897, EC 2.5.1.47). Catalysed by cysteine synthase: cysK (LN246_01745).

## Proline degradation, proline => glutamate (module M00970, complete in this genome)
1. L-Proline <=> (S)-1-Pyrroline-5-carboxylate. L-Proline + Quinone <=> (S)-1-Pyrroline-5-carboxylate + Hydroquinone (R01253, EC 1.5.5.2). Catalysed by RHH-type transcriptional regulator, proline utilization regulon repressor / proline dehydrogenase / delta 1-pyrroline-5-carboxylate dehydrogenase: LN246_04585.
2. (S)-1-Pyrroline-5-carboxylate <=> L-Glutamate 5-semialdehyde. L-Glutamate 5-semialdehyde <=> (S)-1-Pyrroline-5-carboxylate + H2O (R03314). Non-enzymatic.
3. L-Glutamate 5-semialdehyde <=> L-Glutamate. L-Glutamate 5-semialdehyde + NADP+ + H2O <=> L-Glutamate + NADPH + H+ (R13148, EC 1.2.1.88). Catalysed by RHH-type transcriptional regulator, proline utilization regulon repressor / proline dehydrogenase / delta 1-pyrroline-5-carboxylate dehydrogenase: LN246_04585.

## UDP-GlcA/GalA biosynthesis, UDP-Glc => UDP-GlcA => UDP-GalA (module M00999, complete in this genome)
1. UDP-glucose <=> UDP-glucuronate. UDP-glucose + H2O + 2 NAD+ <=> UDP-glucuronate + 2 NADH + 2 H+ (R00286, EC 1.1.1.22). Catalysed by UDPglucose 6-dehydrogenase: LN246_09355.
2. UDP-glucuronate <=> UDP-D-galacturonate (R01385, EC 5.1.3.6). Catalysed by UDP-glucuronate 4-epimerase: LN246_09350.

## UDP-ManNAcA biosynthesis, UDP-GlcNAc => UDP-ManNAcA (module M01014, complete in this genome)
1. UDP-N-acetyl-alpha-D-glucosamine <=> UDP-N-acetyl-D-mannosamine (R00420, EC 5.1.3.14). Catalysed by UDP-N-acetylglucosamine 2-epimerase (non-hydrolysing): wecB (LN246_12900).
2. UDP-N-acetyl-D-mannosamine <=> UDP-N-acetyl-D-mannosaminouronate. UDP-N-acetyl-D-mannosamine + 2 NAD+ + H2O <=> UDP-N-acetyl-D-mannosaminouronate + 2 NADH + 2 H+ (R03317, EC 1.1.1.336). Catalysed by UDP-N-acetyl-D-mannosaminuronic acid dehydrogenase: wecC (LN246_12895).

## De novo purine biosynthesis, PRPP + glutamine => IMP (module M00048, partly present)
1. 5-Phospho-alpha-D-ribose 1-diphosphate + L-Glutamine <=> 5-Phosphoribosylamine. 5-Phosphoribosylamine + Diphosphate + L-Glutamate <=> L-Glutamine + 5-Phospho-alpha-D-ribose 1-diphosphate + H2O (R01072, EC 2.4.2.14). Catalysed by amidophosphoribosyltransferase: purF (LN246_01420).
2. 5-Phosphoribosylamine <=> 5'-Phosphoribosylglycinamide. ATP + 5-Phosphoribosylamine + Glycine <=> ADP + Orthophosphate + 5'-Phosphoribosylglycinamide (R04144, EC 6.3.4.13). Catalysed by phosphoribosylamine---glycine ligase: purD (LN246_10595).
3. 5'-Phosphoribosylglycinamide <=> 5'-Phosphoribosyl-N-formylglycinamide. 10-Formyltetrahydrofolate + 5'-Phosphoribosylglycinamide <=> Tetrahydrofolate + 5'-Phosphoribosyl-N-formylglycinamide (R04325, EC 2.1.2.2). Catalysed by phosphoribosylglycinamide formyltransferase 1: purN (LN246_00940). Alternatively: Formate + ATP + 5'-Phosphoribosylglycinamide <=> ADP + Orthophosphate + 5'-Phosphoribosyl-N-formylglycinamide (R06974, EC 6.3.1.21). Catalysed by phosphoribosylglycinamide formyltransferase 2: purT (LN246_00920).
4. 5'-Phosphoribosyl-N-formylglycinamide <=> 2-(Formamido)-N1-(5'-phosphoribosyl)acetamidine. ATP + 5'-Phosphoribosyl-N-formylglycinamide + L-Glutamine + H2O <=> ADP + Orthophosphate + 2-(Formamido)-N1-(5'-phosphoribosyl)acetamidine + L-Glutamate (R04463, EC 6.3.5.3). Catalysed by phosphoribosylformylglycinamidine synthase subunit PurS: purS (LN246_07350); phosphoribosylformylglycinamidine synthase subunit PurQ / glutaminase: purQ (LN246_07355); phosphoribosylformylglycinamidine synthase subunit PurL: purL (LN246_09160).
5. 2-(Formamido)-N1-(5'-phosphoribosyl)acetamidine <=> Aminoimidazole ribotide. ATP + 2-(Formamido)-N1-(5'-phosphoribosyl)acetamidine <=> ADP + Orthophosphate + Aminoimidazole ribotide (R04208, EC 6.3.3.1). Catalysed by phosphoribosylformylglycinamidine cyclo-ligase: purM (LN246_13065).
6. Aminoimidazole ribotide <=> 5-Carboxyamino-1-(5-phospho-D-ribosyl)imidazole. Reaction R07404. No gene is listed for this step.
7. 5-Carboxyamino-1-(5-phospho-D-ribosyl)imidazole <=> 1-(5-Phospho-D-ribosyl)-5-amino-4-imidazolecarboxylate (R07405, EC 5.4.99.18). Catalysed by 5-(carboxyamino)imidazole ribonucleotide mutase: purE (LN246_01590).
8. 1-(5-Phospho-D-ribosyl)-5-amino-4-imidazolecarboxylate <=> 1-(5'-Phosphoribosyl)-5-amino-4-(N-succinocarboxamide)-imidazole. ATP + 1-(5-Phospho-D-ribosyl)-5-amino-4-imidazolecarboxylate + L-Aspartate <=> ADP + Orthophosphate + 1-(5'-Phosphoribosyl)-5-amino-4-(N-succinocarboxamide)-imidazole (R04591, EC 6.3.2.6). Catalysed by phosphoribosylaminoimidazole-succinocarboxamide synthase: LN246_07345.
9. 1-(5'-Phosphoribosyl)-5-amino-4-(N-succinocarboxamide)-imidazole <=> 1-(5'-Phosphoribosyl)-5-amino-4-imidazolecarboxamide. 1-(5'-Phosphoribosyl)-5-amino-4-(N-succinocarboxamide)-imidazole <=> Fumarate + 1-(5'-Phosphoribosyl)-5-amino-4-imidazolecarboxamide (R04559, EC 4.3.2.2). Catalysed by adenylosuccinate lyase: purB.
10. 1-(5'-Phosphoribosyl)-5-amino-4-imidazolecarboxamide <=> 1-(5'-Phosphoribosyl)-5-formamido-4-imidazolecarboxamide. 10-Formyltetrahydrofolate + 1-(5'-Phosphoribosyl)-5-amino-4-imidazolecarboxamide <=> Tetrahydrofolate + 1-(5'-Phosphoribosyl)-5-formamido-4-imidazolecarboxamide (R04560, EC 2.1.2.3). Catalysed by phosphoribosylaminoimidazolecarboxamide formyltransferase / IMP cyclohydrolase: purH (LN246_09150).
11. 1-(5'-Phosphoribosyl)-5-formamido-4-imidazolecarboxamide <=> IMP. IMP + H2O <=> 1-(5'-Phosphoribosyl)-5-formamido-4-imidazolecarboxamide (R01127, EC 3.5.4.10). Catalysed by phosphoribosylaminoimidazolecarboxamide formyltransferase / IMP cyclohydrolase: purH.

## Pentose phosphate pathway (Pentose phosphate cycle) (module M00004, partly present)
1. beta-D-Glucose 6-phosphate <=> D-Glucono-1,5-lactone 6-phosphate. Reaction R02736 (zwf), as in step 1 of module M00008. Alternatively: beta-D-Glucose 6-phosphate + NAD+ <=> D-Glucono-1,5-lactone 6-phosphate + NADH + H+ (R10907, EC 1.1.1.363). Catalysed by glucose-6-phosphate 1-dehydrogenase: zwf.
2. D-Glucono-1,5-lactone 6-phosphate <=> 6-Phospho-D-gluconate. Reaction R02035 (pgl), as in step 2 of module M00008.
3. 6-Phospho-D-gluconate <=> D-Ribulose 5-phosphate. Reaction R01528 or R10221. No gene is listed for this step.
4. D-Ribulose 5-phosphate <=> D-Xylulose 5-phosphate. Reaction R01529 (rpe), as in step 4 of module M00007.
5. From the product of step 3: D-Ribulose 5-phosphate <=> D-Ribose 5-phosphate. Reaction R01056 (rpiB), as in step 5 of module M00007.
6. D-Ribose 5-phosphate + D-Xylulose 5-phosphate <=> Sedoheptulose 7-phosphate + D-Glyceraldehyde 3-phosphate. Reaction R01641 (tkt), as in step 3 of module M00007.
7. Sedoheptulose 7-phosphate + D-Glyceraldehyde 3-phosphate <=> D-Erythrose 4-phosphate + D-Fructose 6-phosphate. Reaction R08575 (LN246_11315), as in step 2 of module M00007.
8. D-Erythrose 4-phosphate + D-Xylulose 5-phosphate <=> D-Fructose 6-phosphate + D-Glyceraldehyde 3-phosphate. Reaction R01067 (tkt), as in step 1 of module M00007.
9. D-Fructose 6-phosphate <=> alpha-D-Glucose 6-phosphate. alpha-D-Glucose 6-phosphate <=> D-Fructose 6-phosphate (R13199, EC 5.3.1.9). Catalysed by glucose-6-phosphate isomerase: LN246_10865.
